1407462.3 (emmamglass/PATHGENN): Pyrimidine metabolism
Organism: Helicobacter pylori BM012A
42 reactions and 33 genes.
The model file names no subsystems; reactions are grouped by the subsystem or pathway that their identifiers have in BiGG, VMH, KEGG or MetaCyc, so a group may be only a fragment of its pathway.
The model names genes by KEGG entries, such as hhe:HH_1352. These are probably homologs, not this organism's own genes.

reaction | equation | compartment | EC | gene rule | PMID
Beta-ureidopropionase | 3-Ureidopropanoate + H2O + 2 H+ => beta-Alanine + CO2 + NH3 | cytosol | 3.5.1.6 | hhe:HH_1352 | -
3-Ureidoisobutyrate amidohydrolase | 3-Ureidoisobutyrate + H2O + 2 H+ => L-3-Amino-isobutyrate + CO2 + NH3 | cytosol | 3.5.1.6 | hhe:HH_1352 | -
CARBPSYN-RXN | H2O + 2 ATP + L-Glutamine + H2CO3 => Carbamoylphosphate + 2 ADP + Phosphate + L-Glutamate + 2 H+ | cytosol | 6.3.5.5 | haxi:HAALTHF_04080n or heb:U063_0757 or heb:U063_0110 | -
ASPCARBTRANS-RXN | L-Aspartate + Carbamoylphosphate => Phosphate + H+ + N-Carbamoyl-L-aspartate | cytosol | 2.1.3.2 | heb:U063_1288 | -
Dihydroorotase | N-Carbamoyl-L-aspartate + H+ <=> S-Dihydroorotate + H2O | cytosol | 3.5.2.3 | heb:U063_0606 or heb:U063_0886 | -
(S)-dihydroorotate:quinone oxidoreductase | Chinone + S-Dihydroorotate <=> Orotate + Quinol | cytosol | 1.3.5.2 | heb:U063_1216 | -
OPRT | PPi + H+ + Orotidylic acid <=> PRPP + Orotate | cytosol | 2.4.2.10 | heb:U063_0349 | -
3-Hydroxypropionate:Nadp+ Oxidoreductase | Hydracrylic acid + NADP <=> 3-Oxopropanoate + NADPH + H+ | cytosol | 1.1.1.-, 1.1.1.298 | heb:U063_1413 | -
ODCase | Orotidylic acid + H+ => CO2 + UMP | cytosol | 4.1.1.23 | heb:U063_0005 | -
Ump Kinase | ATP + H+ + UMP <=> UDP + ADP | cytosol | 2.7.4.14, 2.7.4.22, 2.7.4.4 | hpa:HPAG1_0762 | -
Rxnqt-4150 | H2O + UMP => Uridine + Phosphate | cytosol | 3.1.3.5 | tnr:Thena_1171 or heb:U063_0746 | -
Cytidine Deaminase | H2O + H+ + Cytidine <=> NH3 + Uridine | cytosol | 3.5.4.5 | dau:Daud_2046 | -
5'-Nucleotidase (Dcmp) | dCMP + H2O => Deoxycytidine + Phosphate | cytosol | 3.1.3.-, 3.1.3.5 | tnr:Thena_1171 or hsd:SD1D_2073 or heb:U063_0746 | -
Deoxycytidine aminohydrolase | H2O + H+ + Deoxycytidine <=> NH3 + Deoxyuridine | cytosol | 3.5.4.14, 3.5.4.5 | dau:Daud_2046 | -
deoxyuridine:orthophosphate 2-deoxy-D-ribosyltransferase | Deoxyuridine + Phosphate <=> Uracil + deoxyribose-1-phosphate | cytosol | 2.4.2.1, 2.4.2.23, 2.4.2.3 | heb:U063_0174 | -
ATP:deoxyuridine 5'-phosphotransferase | ATP + Deoxyuridine <=> ADP + H+ + dUMP | cytosol | 2.7.1.21 | - | -
5'-Nucleotidase (Dump) | dUMP + H2O => Phosphate + Deoxyuridine | cytosol | 3.1.3.5 | tnr:Thena_1171 or hsd:SD1D_2073 or heb:U063_0746 | -
ATP:dUMP phosphotransferase | ATP + H+ + dUMP <=> dUDP + ADP | cytosol | 2.7.4.4, 2.7.4.9 | heb:U063_1496 | -
Dudp Phosphotransferase | ATP + dUDP <=> ADP + dUTP | cytosol | 2.7.4.6 | hpa:HPAG1_0192 | -
Dctp Deaminase | dCTP + H2O + H+ <=> dUTP + NH3 | cytosol | 3.5.4.13 | heo:C694_01890 | -
Dutp Pyrophosphatase | H2O + dUTP => PPi + 2 H+ + dUMP | cytosol | 3.6.1.19, 3.6.1.23 | hhm:BN341_17700 or heb:U063_1168 | -
5,10-Methylenetetrahydrofolate,Nadph:Dump C-Methyltransferase | 5-10-Methylenetetrahydrofolate + dUMP + FADH2 <=> FAD + Tetrahydrofolate + dTMP | cytosol | 2.1.1.148 | heb:U063_1550 | -
5'-nucleotidase (dTMP) | dTMP + H2O => Thymidine + Phosphate | cytosol | 3.1.3.35, 3.1.3.5 | tnr:Thena_1171 or hsd:SD1D_2073 or heb:U063_0746 | -
Thymidylate Kinase | ATP + H+ + dTMP <=> dTDP + ADP | cytosol | 2.7.4.12, 2.7.4.13, 2.7.4.9 | heb:U063_1496 | -
Dtdp Phosphotransferase | ATP + dTDP <=> TTP + ADP | cytosol | 2.7.4.6 | hpa:HPAG1_0192 | -
2'-Deoxyuridine 5'-diphosphate:oxidized-thioredoxin | UDP + trdrd <=> H2O + dUDP + trdox | cytosol | 1.17.4.1 | heb:U063_1405 or heb:U063_0984 | -
Thioredoxin Reductase (Nadph) | trdox + NADPH + H+ <=> trdrd + NADP | cytosol | 1.6.4.5, 1.8.1.9 | mhad:B586_16720 or heb:U063_1129 or tsh:Tsac_0928 or heb:U063_0187 | -
2'-Deoxycytidine diphosphate:oxidized-thioredoxin 2'-oxidoreductase | CDP + trdrd <=> H2O + dCDP + trdox | cytosol | 1.17.4.1 | heb:U063_1405 or heb:U063_0984 | -
Dcdp Phosphotransferase | dCDP + ATP <=> ADP + dCTP | cytosol | 2.7.4.6 | hpa:HPAG1_0192 | -
Cytidine-5'-Monophosphate Phosphohydrolase | H2O + CMP => Cytidine + Phosphate | cytosol | 3.1.3.5, 3.1.3.91 | tnr:Thena_1171 or heb:U063_0746 | -
ATP:UDP phosphotransferase | ATP + UDP <=> ADP + UTP | cytosol | 2.7.4.6 | hpa:HPAG1_0192 | -
CTP aminohydrolase | H2O + CTP + H+ <=> NH3 + UTP | cytosol | 3.5.4.13 | heo:C694_01890 | -
CTP synthase | H2O + ATP + L-Glutamine + UTP => ADP + Phosphate + L-Glutamate + CTP + 2 H+ | cytosol | 6.3.4.2 | hhm:BN341_18130 or heb:U063_1305 | -
ATP:CDP phosphotransferase | CDP + ATP <=> ADP + CTP | cytosol | 2.7.4.6 | hpa:HPAG1_0192 | -
Utp:Ammonia Ligase (Adp-Forming) | ATP + NH3 + UTP => ADP + Phosphate + CTP + 2 H+ | cytosol | 6.3.4.2 | hhm:BN341_18130 or heb:U063_1305 | -
Atp:2'-Deoxy-5-Hydroxymethylcytidine-5'-Diphosphate Phosphotransferase | 2'-Deoxy-5-hydroxymethylcytidine-5'-diphosphate + ATP <=> 2'-Deoxy-5-hydroxymethylcytidine-5'-triphosphate + ADP | cytosol | 2.7.4.6 | hpa:HPAG1_0192 | -
2',3'-Cyclic UMP 3'-nucleotidohydrolase | 2',3'-Cyclic UMP + H2O <=> 3'-UMP + H+ | cytosol | 3.1.4.16 | heb:U063_0447 | -
3'-nucleotidase (3'-UMP) | H2O + 3'-UMP => Phosphate + Uridine | cytosol | 3.1.3.6 | heb:U063_0447 | -
2',3'-Cyclic CMP 3'-nucleotidohydrolase | 2',3'-Cyclic CMP + H2O <=> 3'-CMP + H+ | cytosol | 3.1.4.16 | heb:U063_0447 | -
3'-nucleotidase (3'-cMP) | H2O + 3'-CMP => Phosphate + Cytidine | cytosol | 3.1.3.6 | heb:U063_0447 | -
5-Methylcytosine aminohydrolase | 5-Methylcytosine + H2O + H+ <=> Thymine + NH3 | cytosol | 3.5.4.1 | loki:Lokiarch_40350 | -
Cytosine aminohydrolase | Cytosine + H2O + H+ => NH3 + Uracil | cytosol | 3.5.4.1 | loki:Lokiarch_40350 | -

Genes: hpa:HPAG1_0762, heb:U063_0606, heb:U063_0886, hhe:HH_1352, haxi:HAALTHF_04080n, heb:U063_0757, heb:U063_0110, heo:C694_01890, mhad:B586_16720, heb:U063_1129, tsh:Tsac_0928, heb:U063_0187, heb:U063_1413, heb:U063_0174, heb:U063_0005, tnr:Thena_1171, hsd:SD1D_2073, heb:U063_0746, heb:U063_1496, heb:U063_1216, heb:U063_1550, dau:Daud_2046, hpa:HPAG1_0192, heb:U063_0447, heb:U063_1288, hhm:BN341_17700, heb:U063_1168, hhm:BN341_18130, heb:U063_1305, heb:U063_1405, heb:U063_0984, loki:Lokiarch_40350, heb:U063_0349